Fatty acid elongation (even-chain) in Homo sapiens
Subsystem of blankName (QuantitativeBiology/ai-hackathon-humangem), a genome-scale metabolic model of Homo sapiens. It holds 20 reactions and 15 genes.

reaction | equation | compartment | EC | gene rule | PMID
MAR02190 | H+ + malonyl-CoA + palmitoyl-CoA → 3-oxooctadecanoyl-CoA + CO2 + CoA | cytosol | 2.3.1.199 | ELOVL5 or ELOVL1 or ELOVL4 or ELOVL3 or ELOVL7 or ELOVL6 or ELOVL2 | 16564093, 19505953, 17583696, 12032166, 11567032
MAR02191: 3-hydroxyoctadecanoyl-CoA:NADP+ oxidoreductase | 3-oxooctadecanoyl-CoA + H+ + NADPH → 3-hydroxyoctadecanoyl-CoA + NADP+ | cytosol | 1.1.1.330 | HSD17B12 | 10479480, 12482854
MAR02193 | 3-hydroxyoctadecanoyl-CoA → (2E)-octadecenoyl-CoA + H2O | cytosol | 4.2.1.134 | HACD3 or HIGD2A or HACD1 or HACD4 or HACD2 | 16564093, 4379659
MAR02194: octadecanoyl-CoA:NADP+ trans-2-oxidoreductase | (2E)-octadecenoyl-CoA + H+ + NADPH → NADP+ + stearoyl-CoA | cytosol | 1.3.1.93 | TECR or TECRL | 12482854, 10479480
MAR02201 | H+ + malonyl-CoA + stearoyl-CoA → 3-oxoeicosanoyl-CoA + CO2 + CoA | cytosol | 2.3.1.199 | ELOVL5 or ELOVL1 or ELOVL4 or ELOVL3 or ELOVL7 or ELOVL6 or ELOVL2 | 10479480
MAR02202 | 3-oxoeicosanoyl-CoA + H+ + NADPH → 3-hydroxyeicosanoyl-CoA + NADP+ | cytosol | 1.1.1.330 | HSD17B12 | 10479480
MAR02203 | 3-hydroxyeicosanoyl-CoA → (2E)-eicosenoyl-CoA + H2O | cytosol | 4.2.1.134 | HACD3 or HIGD2A or HACD1 or HACD4 or HACD2 | 10479480
MAR02204 | (2E)-eicosenoyl-CoA + H+ + NADPH → eicosanoyl-CoA + NADP+ | cytosol | 1.3.1.93 | TECR or TECRL | 10479480
MAR02205 | eicosanoyl-CoA + H+ + malonyl-CoA → 3-oxodocosanoyl-CoA + CO2 + CoA | cytosol | 2.3.1.199 | ELOVL5 or ELOVL1 or ELOVL4 or ELOVL3 or ELOVL7 or ELOVL6 or ELOVL2 | 10479480, 19826053
MAR02208 | 3-oxodocosanoyl-CoA + H+ + NADPH → 3-hydroxydocosanoyl-CoA + NADP+ | cytosol | 1.1.1.330 | HSD17B12 | 10479480
MAR02209 | 3-hydroxydocosanoyl-CoA → (2E)-docosenoyl-CoA + H2O | cytosol | 4.2.1.134 | HACD3 or HIGD2A or HACD1 or HACD4 or HACD2 | 10479480
MAR02210 | (2E)-docosenoyl-CoA + H+ + NADPH → docosanoyl-CoA + NADP+ | cytosol | 1.3.1.93 | TECR or TECRL | 10479480
MAR02211 | docosanoyl-CoA + H+ + malonyl-CoA → 3-oxotetracosanoyl-CoA + CO2 + CoA | cytosol | 2.3.1.199 | ELOVL5 or ELOVL1 or ELOVL4 or ELOVL3 or ELOVL7 or ELOVL6 or ELOVL2 | 10479480
MAR02212 | 3-oxotetracosanoyl-CoA + H+ + NADPH → 3-hydroxytetracosanoyl-CoA + NADP+ | cytosol | 1.1.1.330 | HSD17B12 | 10479480
MAR02213 | 3-hydroxytetracosanoyl-CoA → (2E)-tetracosenoyl-CoA + H2O | cytosol | 4.2.1.134 | HACD3 or HIGD2A or HACD1 or HACD4 or HACD2 | 10479480
MAR02214 | (2E)-tetracosenoyl-CoA + H+ + NADPH → NADP+ + tetracosanoyl-CoA | cytosol | 1.3.1.93 | TECR or TECRL | 10479480
MAR02215 | H+ + malonyl-CoA + tetracosanoyl-CoA → 3-oxohexacosanoyl-CoA + CO2 + CoA | cytosol | 2.3.1.199 | ELOVL5 or ELOVL1 or ELOVL4 or ELOVL3 or ELOVL7 or ELOVL6 or ELOVL2 | 18728184, 16036915
MAR02217 | 3-oxohexacosanoyl-CoA + H+ + NADPH → 3-hydroxyhexacosanoyl-CoA + NADP+ | cytosol | 1.1.1.330 | HSD17B12 | -
MAR02218 | 3-hydroxyhexacosanoyl-CoA → (2E)-hexacosenoyl-CoA + H2O | cytosol | 4.2.1.134 | HACD3 or HIGD2A or HACD1 or HACD4 or HACD2 | -
MAR02219 | (2E)-hexacosenoyl-CoA + H+ + NADPH → hexacosanoyl-CoA + NADP+ | cytosol | 1.3.1.93 | TECR or TECRL | -